Cardiolipin Biosynthesis CL(18:1(9Z)/22:6(4Z,7Z,10Z,13Z,16Z,19Z)/22:6(4Z,7Z,10Z,13Z,16Z,19Z)/22:5(7Z,10Z,13Z,16Z,19Z)) (SMP0079462, PW080478)

Organism: Bos taurus
Category: Metabolic
Propagated by homology from PW030141

Summary
Cardiolipin (CL) is an important component of the inner mitochondrial membrane where it constitutes about 20% of the total lipid composition. It is essential for the optimal function of numerous enzymes that are involved in mitochondrial energy metabolism. (Wikipedia) Cardiolipin biosynthesis occurs mainly in the mitochondria, but there also exists an alternative synthesis route for CDP-diacylglycerol that takes place in the endoplasmic reticulum. This second route may supplement this pathway. All membrane-localized enzymes are coloured dark green in the image. First, dihydroxyacetone phosphate (or glycerone phosphate) from glycolysis is used by the cytosolic enzyme glycerol-3-phosphate dehydrogenase [NAD(+)] to synthesize sn-glycerol 3-phosphate. Second, the mitochondrial outer membrane enzyme glycerol-3-phosphate acyltransferase esterifies an acyl-group to the sn-1 position of sn-glycerol 3-phosphate to form 1-acyl-sn-glycerol 3-phosphate (lysophosphatidic acid or LPA). Third, the enzyme 1-acyl-sn-glycerol-3-phosphate acyltransferase converts LPA into phosphatidic acid (PA or 1,2-diacyl-sn-glycerol 3-phosphate) by esterifying an acyl-group to the sn-2 position of the glycerol backbone. PA is then transferred to the inner mitochondrial membrane to continue cardiolipin synthesis. Fourth, magnesium-dependent phosphatidate cytidylyltransferase catalyzes the conversion of PA into CDP-diacylglycerol. Fifth, CDP-diacylglycerol--glycerol-3-phosphate 3-phosphatidyltransferase synthesizes phosphatidylglycerophosphate (PGP). Sixth, phosphatidylglycerophosphatase and protein-tyrosine phosphatase dephosphorylates PGP to form phosphatidylglycerol (PG). Last, cardiolipin synthase catalyzes the synthesis of cardiolipin by transferring a phosphatidyl group from a second CDP-diacylglycerol to PG. It requires a divalent metal cation cofactor.

Steps
1. NADH + Dihydroxyacetone phosphate + Hydrogen Ion => NAD + Glycerol 3-phosphate; catalyst: Glycerol-3-phosphate dehydrogenase [NAD(+)], cytoplasmic (GPD1)
2. Oleoyl-CoA + Glycerol 3-phosphate => Coenzyme A + LPA(18:1(9Z)/0:0); catalyst: Dihydroxyacetone phosphate acyltransferase (GNPAT)
3. Docosahexaenoyl-CoA + LPA(18:1(9Z)/0:0) => Coenzyme A + PA(18:1(9Z)/22:6(4Z,7Z,10Z,13Z,16Z,19Z)); catalyst: 1-acyl-sn-glycerol-3-phosphate acyltransferase delta (AGPAT4)
4. Transport: PA(18:1(9Z)/22:6(4Z,7Z,10Z,13Z,16Z,19Z)) [Mitochondrial Outer Membrane] => PA(18:1(9Z)/22:6(4Z,7Z,10Z,13Z,16Z,19Z)) [Mitochondrial Inner Membrane]
5. Cytidine triphosphate + PA(18:1(9Z)/22:6(4Z,7Z,10Z,13Z,16Z,19Z)) => CDP-DG(18:1(9Z)/22:6(4Z,7Z,10Z,13Z,16Z,19Z)) + Pyrophosphate; catalyst: Phosphatidate cytidylyltransferase 2 (CDS2); EC 2.7.7.41
6. CDP-DG(18:1(9Z)/22:6(4Z,7Z,10Z,13Z,16Z,19Z)) + Glycerol 3-phosphate => Cytidine monophosphate + PGP(18:1(9Z)/22:6(4Z,7Z,10Z,13Z,16Z,19Z)); catalyst: CDP-diacylglycerol--glycerol-3-phosphate 3-phosphatidyltransferase, mitochondrial (PGS1); EC 2.7.8.5
7. Water + PGP(18:1(9Z)/22:6(4Z,7Z,10Z,13Z,16Z,19Z)) => PG(18:1(9Z)/22:6(4Z,7Z,10Z,13Z,16Z,19Z)) + Phosphate; catalyst: Protein tyrosine phosphatase, mitochondrial 1 (PTPMT1)
8. PG(18:1(9Z)/22:6(4Z,7Z,10Z,13Z,16Z,19Z)) + CDP-DG(22:6(4Z,7Z,10Z,13Z,16Z,19Z)/22:5(7Z,10Z,13Z,16Z,19Z)) => CL(18:1(9Z)/22:6(4Z,7Z,10Z,13Z,16Z,19Z)/22:6(4Z,7Z,10Z,13Z,16Z,19Z)/22:5(7Z,10Z,13Z,16Z,19Z)) + Cytidine monophosphate; catalyst: CRLS1 protein (CRLS1)

Linked pathways
Glycolysis via Dihydroxyacetone phosphate

Proteins
Glycerol-3-phosphate dehydrogenase [NAD(+)], cytoplasmic (GPD1, Q5EA88); Phosphatidate cytidylyltransferase 2 (CDS2, A0JNC1); Dihydroxyacetone phosphate acyltransferase (GNPAT, A4IF87); CDP-diacylglycerol--glycerol-3-phosphate 3-phosphatidyltransferase, mitochondrial (PGS1, Q2KJ28); CRLS1 protein (CRLS1, A5PJS7); Protein tyrosine phosphatase, mitochondrial 1 (PTPMT1, Q2NKZ7); 1-acyl-sn-glycerol-3-phosphate acyltransferase delta (AGPAT4, Q5E9R2)

Metabolites
CDP-DG(18:1(9Z)/22:6(4Z,7Z,10Z,13Z,16Z,19Z)); CDP-DG(22:6(4Z,7Z,10Z,13Z,16Z,19Z)/22:5(7Z,10Z,13Z,16Z,19Z)); CL(18:1(9Z)/22:6(4Z,7Z,10Z,13Z,16Z,19Z)/22:6(4Z,7Z,10Z,13Z,16Z,19Z)/22:5(7Z,10Z,13Z,16Z,19Z)); Coenzyme A; Cytidine monophosphate; Cytidine triphosphate; Dihydroxyacetone phosphate; Docosahexaenoyl-CoA; Glycerol 3-phosphate; Hydrogen Ion; LPA(18:1(9Z)/0:0); NAD; NADH; Oleoyl-CoA; PA(18:1(9Z)/22:6(4Z,7Z,10Z,13Z,16Z,19Z)); PG(18:1(9Z)/22:6(4Z,7Z,10Z,13Z,16Z,19Z)); PGP(18:1(9Z)/22:6(4Z,7Z,10Z,13Z,16Z,19Z)); Phosphate; Pyrophosphate; Water

References
PMID 22409430